Vitamin B6 metabolism in Lactococcus lactis subsp. lactis (strain CV56)
Subsystem of Path2Models BMID000000142706, a genome-scale metabolic model of Lactococcus lactis subsp. lactis (strain CV56). It holds 8 reactions and 3 genes.
The model assigns no subsystems; reactions are grouped by the KEGG pathway of their KEGG reaction, so a group may be only a fragment of its pathway. Arrows are two-way because the pipeline did not curate directions.

1. ATP:pyridoxal 5'-phosphotransferase (MNXR4534_i), EC 2.7.1.35
   H(+) + pyridoxamine 5'-phosphate(1-) + ADP <-> ATP + pyridoxaminium(1+)  (intracellular)
   Genes: CVCAS_0421

2. pyridoxamine-5'-phosphate phosphohydrolase (MNXR3064_i), EC 3.1.3.74
   H2O + pyridoxamine 5'-phosphate(1-) <-> pyridoxaminium(1+) + phosphate  (intracellular)
   Genes: CVCAS_0421

3. ATP:pyridoxine 5'-phosphotransferase (MNXR4539_i), EC 2.7.1.-, 2.7.1.35
   H(+) + pyridoxine 5'-phosphate(2-) + ADP <-> ATP + pyridoxine  (intracellular)
   Genes: CVCAS_0421

4. pyridoxine-5'-phosphate phosphohydrolase (MNXR4141_i), EC 3.1.3.74
   H2O + pyridoxine 5'-phosphate(2-) <-> pyridoxine + phosphate  (intracellular)
   Genes: CVCAS_0421

5. O-Phospho-4-hydroxy-L-threonine phospho-lyase (adding water) (MNXR239_i), EC 4.2.3.1
   H2O + 4-(phosphonooxy)-L-threonine <-> 4-hydroxy-L-threonine + phosphate  (intracellular)
   Genes: CVCAS_2087

6. O-Phospho-4-hydroxy-L-threonine:2-oxoglutarate aminotransferase (MNXR32039_i), EC 2.6.1.52
   2-oxoglutarate + 4-(phosphonooxy)-L-threonine <-> (R)-3-hydroxy-2-oxo-4-(phosphonatoooxy)butanoate + L-glutamate  (intracellular)
   Genes: CVCAS_0513

7. ATP:pyridoxal 5'-phosphotransferase (MNXR4538_i), EC 2.7.1.35
   H(+) + pyridoxal 5'-phosphate + ADP <-> ATP + pyridoxal  (intracellular)
   Genes: CVCAS_0421

8. pyridoxal-5'-phosphate phosphohydrolase (MNXR4543_i), EC 3.1.3.74
   pyridoxal + phosphate <-> pyridoxal 5'-phosphate + H2O  (intracellular)
   Genes: CVCAS_0421

Genes: CVCAS_0421, CVCAS_2087, CVCAS_0513